# Cardiolipin Biosynthesis CL(18:0/18:1(9Z)/22:5(7Z,10Z,13Z,16Z,19Z)/18:1(9Z)) (SMP0093667, PW094688)

Organism: Rattus norvegicus
Category: Metabolic

## Summary
Cardiolipin (CL) is an important component of the inner mitochondrial membrane where it constitutes about 20% of the total lipid composition. It is essential for the optimal function of numerous enzymes that are involved in mitochondrial energy metabolism (Wikipedia). Cardiolipin biosynthesis occurs mainly in the mitochondria, but there also exists an alternative synthesis route for CDP-diacylglycerol that takes place in the endoplasmic reticulum. This second route may supplement this pathway. All membrane-localized enzymes are coloured dark green in the image. First, dihydroxyacetone phosphate (or glycerone phosphate) from glycolysis is used by the cytosolic enzyme glycerol-3-phosphate dehydrogenase [NAD(+)] to synthesize sn-glycerol 3-phosphate. Second, the mitochondrial outer membrane enzyme glycerol-3-phosphate acyltransferase esterifies an acyl-group to the sn-1 position of sn-glycerol 3-phosphate to form 1-acyl-sn-glycerol 3-phosphate (lysophosphatidic acid or LPA). Third, the enzyme 1-acyl-sn-glycerol-3-phosphate acyltransferase converts LPA into phosphatidic acid (PA or 1,2-diacyl-sn-glycerol 3-phosphate) by esterifying an acyl-group to the sn-2 position of the glycerol backbone. PA is then transferred to the inner mitochondrial membrane to continue cardiolipin synthesis. Fourth, magnesium-dependent phosphatidate cytidylyltransferase catalyzes the conversion of PA into CDP-diacylglycerol. Fifth, CDP-diacylglycerol--glycerol-3-phosphate 3-phosphatidyltransferase synthesizes phosphatidylglycerophosphate (PGP). Sixth, phosphatidylglycerophosphatase and protein-tyrosine phosphatase dephosphorylates PGP to form phosphatidylglycerol (PG). Last, cardiolipin synthase catalyzes the synthesis of cardiolipin by transferring a phosphatidyl group from a second CDP-diacylglycerol to PG. It requires a divalent metal cation cofactor.

## Reactions
1. NADH + Dihydroxyacetone phosphate + Hydrogen Ion => NAD + Glycerol 3-phosphate; catalyst: Glycerol-3-phosphate dehydrogenase [NAD(+)], cytoplasmic (Gpd1l)
2. Stearoyl-CoA + Glycerol 3-phosphate => Coenzyme A + LPA(18:0/0:0); catalyst: Glycerol-3-phosphate acyltransferase 2, mitochondrial (Gpat2)
3. LPA(18:0/0:0) + Oleoyl-CoA => Coenzyme A + PA(18:0/18:1(9Z)); catalyst: 1-acylglycerol-3-phosphate O-acyltransferase 1
4. Transport: PA(18:0/18:1(9Z)) [Mitochondrial Outer Membrane] => PA(18:0/18:1(9Z)) [Mitochondrial Inner Membrane]
5. Cytidine triphosphate + PA(18:0/18:1(9Z)) => CDP-DG(18:0/18:1(9Z)) + Pyrophosphate; catalyst: Phosphatidate cytidylyltransferase (Cds2); EC 2.7.7.41
6. CDP-DG(18:0/18:1(9Z)) + Glycerol 3-phosphate => Cytidine monophosphate + PGP(18:0/18:1(9Z)); catalyst: CDP-diacylglycerol--glycerol-3-phosphate 3-phosphatidyltransferase (Pgs1); EC 2.7.8.5
7. Water + PGP(18:0/18:1(9Z)) => PG(18:0/18:1(9Z)) + Phosphate; catalyst: Phosphatidylglycerophosphatase and protein-tyrosine phosphatase 1 (Ptpmt1)
8. PG(18:0/18:1(9Z)) + CDP-DG(22:5(7Z,10Z,13Z,16Z,19Z)/18:1(9Z)) => Cytidine monophosphate + CL(18:0/18:1(9Z)/22:5(7Z,10Z,13Z,16Z,19Z)/18:1(9Z)); catalyst: Cardiolipin synthase (CMP-forming) (Crls1)

## Linked pathways
Glycolysis via Dihydroxyacetone phosphate

## Proteins
Phosphatidate cytidylyltransferase (Cds2, G3V8W2); Phosphatidylglycerophosphatase and protein-tyrosine phosphatase 1 (Ptpmt1, G3V7B6); CDP-diacylglycerol--glycerol-3-phosphate 3-phosphatidyltransferase (Pgs1, D4A5W8); Cardiolipin synthase (CMP-forming) (Crls1, Q5U2V5); Glycerol-3-phosphate dehydrogenase [NAD(+)] (Gpd1l, D3ZAP9); Glycerol-3-phosphate acyltransferase 2, mitochondrial (Gpat2, D3ZI76); 1-acylglycerol-3-phosphate O-acyltransferase 1

## Metabolites
CDP-DG(18:0/18:1(9Z)); CDP-DG(22:5(7Z,10Z,13Z,16Z,19Z)/18:1(9Z)); CL(18:0/18:1(9Z)/22:5(7Z,10Z,13Z,16Z,19Z)/18:1(9Z)); Coenzyme A; Cytidine monophosphate; Cytidine triphosphate; Dihydroxyacetone phosphate; Glycerol 3-phosphate; Hydrogen Ion; LPA(18:0/0:0); NAD; NADH; Oleoyl-CoA; PA(18:0/18:1(9Z)); PG(18:0/18:1(9Z)); PGP(18:0/18:1(9Z)); Phosphate; Pyrophosphate; Stearoyl-CoA; Water